Biopterin metabolism in Homo sapiens
Subsystem of model_modified (SysBioChalmers/EnzymeConstrained_humanModels), a genome-scale metabolic model of Homo sapiens. It holds 25 reactions and 7 genes.

- GTP + H2O -> 6-[(1S,2R)-1,2-dihydroxy-3-triphosphooxypropyl]-7,8-dihydropterin + formate + H+ in the cytosol. HMR_4160 (EC 3.5.4.16), encoded by GCH1. PMID 10727395.
- 6-[(1S,2R)-1,2-dihydroxy-3-triphosphooxypropyl]-7,8-dihydropterin -> 6-pyruvoyltetrahydropterin + triphosphate in the cytosol. HMR_4163 (EC 4.2.3.12), encoded by PTS. PMID 7493990.
- 6-pyruvoyltetrahydropterin + 2 H+ + 2 NADPH <-> 2 NADP+ + tetrahydrobiopterin in the cytosol. HMR_4165 (EC 1.1.1.153), encoded by SPR.
- dihydrobiopterin + H+ + NADPH <-> NADP+ + tetrahydrobiopterin in the cytosol. HMR_4523 (EC 1.5.1.34), encoded by QDPR. PMID 7317032.
- 6-pyruvoyltetrahydropterin + H+ + NADPH -> 6-lactoyl-5,6,7,8-tetrahydropterin + NADP+ in the cytosol. HMR_4166 (EC 1.1.1.153, 1.1.1.220), encoded by SPR. PMID 1883349, 2511841.
- 6-lactoyl-5,6,7,8-tetrahydropterin + H+ + NADPH -> NADP+ + tetrahydrobiopterin in the cytosol. HMR_4167 (EC 1.1.1.153), encoded by SPR. PMID 1883349.
- 6-[(1S,2R)-1,2-dihydroxy-3-triphosphooxypropyl]-7,8-dihydropterin + 3 H2O -> dihydroneopterin + 2 H+ + 3 Pi in the cytosol. 2-Amino-4-Hydroxy-6- (Erythro-1, 2, 3-Trihydroxypropyl) Dihydropteridine Triphosphate Phosphohydrolase (Alkaline Optimum) (EC 3.1.3.1), encoded by ALPL. PMID 1730777.
- 2,5-diamino-6-(5-triphosphoryl-3,4-trihydroxy-2-oxopentyl)-amino-4-oxopyrimidine <-> 6-[(1S,2R)-1,2-dihydroxy-3-triphosphooxypropyl]-7,8-dihydropterin + H2O in the cytosol. HMR_4817 (EC 3.5.4.16), encoded by GCH1. PMID 10727395.
- 2,5-diaminopyrimidine nucleoside triphosphate + formate + H+ <-> formamidopyrimidine nucleoside triphosphate + H2O in the cytosol. HMR_4833 (EC 3.5.4.16), encoded by GCH1. PMID 10727395.
- GTP + H2O -> 6-[(1S,2R)-1,2-dihydroxy-3-triphosphooxypropyl]-7,8-dihydropterin + formate + H+ in the nucleus. HMR_4162 (EC 3.5.4.16), encoded by GCH1. PMID 10727395.
- 2,5-diamino-6-(5-triphosphoryl-3,4-trihydroxy-2-oxopentyl)-amino-4-oxopyrimidine <-> 6-[(1S,2R)-1,2-dihydroxy-3-triphosphooxypropyl]-7,8-dihydropterin + H2O in the nucleus. HMR_4818 (EC 3.5.4.16), encoded by GCH1. PMID 10727395.
- 6-[(1S,2R)-1,2-dihydroxy-3-triphosphooxypropyl]-7,8-dihydropterin -> 6-pyruvoyltetrahydropterin + triphosphate in the nucleus. HMR_8738 (EC 4.2.3.12), encoded by PTS.
- 6-pyruvoyltetrahydropterin + 2 H+ + 2 NADPH -> 2 NADP+ + tetrahydrobiopterin in the nucleus. HMR_8739 (EC 1.1.1.153), encoded by SPR.
- 2,5-diaminopyrimidine nucleoside triphosphate + formate + H+ <-> formamidopyrimidine nucleoside triphosphate + H2O in the nucleus. HMR_4834 (EC 3.5.4.16), encoded by GCH1. PMID 10727395.
- GTP + H2O -> formamidopyrimidine nucleoside triphosphate in the cytosol. HMR_4169 (EC 3.5.4.16), encoded by GCH1. PMID 10727395.
- GTP + H2O -> formamidopyrimidine nucleoside triphosphate in the nucleus. HMR_4170 (EC 3.5.4.16), encoded by GCH1. PMID 10727395.
- 4alpha-hydroxytetrahydrobiopterin <-> H2O + O2-4a-cyclic-tetrahydrobiopterin in the cytosol. HMR_4539 (EC 4.2.1.96), encoded by PCBD2 or PCBD1. PMID 10727395, 8921004.
- O2-4a-cyclic-tetrahydrobiopterin <-> quinonoid dihydrobiopterin in the cytosol. HMR_4541 (EC 4.2.1.96), encoded by PCBD2 or PCBD1.
- 4alpha-hydroxytetrahydrobiopterin <-> H2O + quinonoid dihydrobiopterin in the cytosol. HMR_4543 (EC 4.2.1.96), encoded by PCBD2 or PCBD1. PMID 1988938, 1355046, 10727395.
- 4alpha-hydroxytetrahydrobiopterin <-> H2O + O2-4a-cyclic-tetrahydrobiopterin in the nucleus. HMR_4540 (EC 4.2.1.96), encoded by PCBD2 or PCBD1. PMID 10727395, 8921004.
- O2-4a-cyclic-tetrahydrobiopterin <-> quinonoid dihydrobiopterin in the nucleus. HMR_4542 (EC 4.2.1.96), encoded by PCBD2 or PCBD1. PMID 8921004.
- 4alpha-hydroxytetrahydrobiopterin <-> H2O + quinonoid dihydrobiopterin in the nucleus. HMR_4544 (EC 4.2.1.96), encoded by PCBD2 or PCBD1. PMID 1988938, 1355046, 10727395.
- 2,5-diamino-6-(5-triphosphoryl-3,4-trihydroxy-2-oxopentyl)-amino-4-oxopyrimidine <-> 2,5-diaminopyrimidine nucleoside triphosphate in the cytosol. HMR_4835 (EC 3.5.4.16), encoded by GCH1. PMID 10727395.
- 2,5-diamino-6-(5-triphosphoryl-3,4-trihydroxy-2-oxopentyl)-amino-4-oxopyrimidine <-> 2,5-diaminopyrimidine nucleoside triphosphate in the nucleus. HMR_4836 (EC 3.5.4.16), encoded by GCH1. PMID 10727395.
- 4alpha-hydroxytetrahydrobiopterin -> dihydrobiopterin + H2O in the cytosol. HMR_8538 (EC 4.2.1.96), encoded by PCBD2 or PCBD1.